Model Exported from COBRA Toolbox (hongzhonglu/yeast_GEM_multi_omics_analysis): Fatty acid ester pathway
Organism: Saccharomyces cerevisiae S288C
16 reactions and 20 genes.

reaction | equation | compartment | EC | gene rule | PMID
r_4651: pyruvate decarboxylase (aldedyde-forming) | 2-oxobutanoate + H+ → CO2 + propanal | cytoplasm | - | PDC6 or PDC1 or PDC5 | -
r_4652: aldehyde dehydrogenase (1-propanol, NAD) | H+ + NADH + propanal → NAD + propanol | cytoplasm | - | ADH5 or SFA1 or ADH1 | -
r_4654: aldehyde dehydrogenase (1-propanol, NADP) | H+ + NADPH + propanal → NADP(+) + propanol | cytoplasm | - | ADH7 or YPR1 or ADH6 | -
r_4678: aldehyde dehydrogenase | H2O + NAD + propanal ⇌ H+ + NADH + propionate | cytoplasm | - | ALD2 or ALD3 or ALD4 | -
r_4653: aldehyde dehydrogenase (1-propanol, NAD) | H+ + NADH + propanal → NAD + propanol | cytoplasm | - | ADH4 or ADH3 | -
r_4660: 2-oxo acid decarboxylase | 4-methylthio-2-oxobutanoate + H+ ⇌ CO2 + methional | cytoplasm | - | ARO9 | -
r_4661: aldehyde dehydrogenase (methionol, NAD) | H+ + NADH + methional → NAD + methionol | cytoplasm | - | ADH5 or SFA1 or ADH1 | -
r_4663: aldehyde dehydrogenase (methionol, NADP) | H+ + NADPH + methional → NADP(+) + methionol | cytoplasm | - | ADH7 or YPR1 or ADH6 | -
r_4662: aldehyde dehydrogenase (methionol, NAD) | H+ + NADH + methional → NAD + methionol | cytoplasm | - | ADH4 or ADH3 | -
r_4669: pyruvate decarboxylase (hydroxy-phenyl) | 3-(4-hydroxyphenyl)pyruvate + H+ → CO2 + (4-hydroxyphenyl)acetaldehyde | cytoplasm | - | PDC6 or PDC1 or PDC5 | -
r_4670: aldehyde dehydrogenase (tyrosol, NAD) | H+ + NADH + (4-hydroxyphenyl)acetaldehyde → NAD + tyrosol | cytoplasm | - | ADH5 or SFA1 or ADH1 | -
r_4672: aldehyde dehydrogenase (tyrosol, NADP) | H+ + NADPH + (4-hydroxyphenyl)acetaldehyde → NADP(+) + tyrosol | cytoplasm | - | ADH7 or YPR1 or ADH6 | -
r_4671: aldehyde dehydrogenase (tyrosol, NAD) | H+ + NADH + (4-hydroxyphenyl)acetaldehyde → NAD + tyrosol | cytoplasm | - | ADH4 or ADH3 | -
r_4679: short-chain-fatty-acid-CoA ligase (propionate) | ATP + CoA + propionate ⇌ AMP + diphosphate + propionyl-CoA | cytoplasm | - | FAA1 or FAA2 or FAA3 or FAA4 | -
r_4718: isobutyraldehyde dehydrogenase, c | H2O + isobutyraldehyde + NAD ⇌ 2 H+ + NADH + isobutyrate | cytoplasm | - | ALD4 or ALD6 | -
r_4719: 2-methylbutanal dehydrogenase, c | 2-methylbutanal + H2O + NAD ⇌ 2 H+ + NADH + 2-methylbutyrate | cytoplasm | - | ALD4 or ALD6 | -